Gut microbiome atlas model msp_0985: Amino sugar and nucleotide sugar metabolism
Organism: [Mycoplasma] sp. CAG:472 (metagenomic species pangenome msp_0985)
10 reactions.
The model file names no subsystems; reactions are grouped by the subsystem or pathway that their identifiers have in BiGG, VMH, KEGG or MetaCyc, so a group may be only a fragment of its pathway.

reaction | equation | compartment | EC | gene rule | PMID
D-Glucosamine 1-phosphate 1,6-phosphomutase | D-Glucosamine1-phosphate ⇌ D-Glucosamine phosphate | cytosol | 5.4.2.10, 5.4.2.2 | - | -
Acetyl-CoA:D-glucosamine-1-phosphate N-acetyltransferase | Acetyl-CoA + D-Glucosamine1-phosphate → CoA + H+ + N-Acetyl-D-glucosamine1-phosphate | cytosol | 2.3.1.157, 2.3.1.4 | - | -
UTP:N-acetyl-alpha-D-glucosamine-1-phosphate uridylyltransferase | UTP + N-Acetyl-D-glucosamine1-phosphate ⇌ PPi + UDP-N-acetylglucosamine | cytosol | 2.7.7.23 | - | -
UDP-N-acetyl-D-glucosamine 2-epimerase | UDP-N-acetylglucosamine ⇌ UDP-N-acetyl-D-mannosamine | cytosol | 5.1.3.14 | - | -
rxn01953 | H2O + UDP-N-acetyl-D-mannosamine → UDP + N-Acetyl-D-mannosamine | cytosol | 3.1.4.-, 5.1.3.14 | - | -
Phosphoenolpyruvate:UDP-N-acetyl-D-glucosamine | UDP-N-acetylglucosamine + Phosphoenolpyruvate ⇌ Phosphate + H+ + UDP-N-acetylglucosamine enolpyruvate | cytosol | 2.5.1.7 | - | -
UDP-N-acetylmuramate:NADP+ oxidoreductase | NADH + H+ + UDP-N-acetylglucosamine enolpyruvate → NAD + UDP-MurNAc | cytosol | 1.1.1.158 | - | -
UDP-N-acetylmuramate:NADP+ oxidoreductase | NADPH + H+ + UDP-N-acetylglucosamine enolpyruvate → NADP + UDP-MurNAc | cytosol | 1.1.1.158 | - | -
Protein-N(pai)-phosphohistidine:sugar N(pai)-phosphotransferase | H+ + N-Acetyl-D-glucosamine + Protein N-pros-phosphohistidine → N-Acetyl-D-glucosamine 6-phosphate + Protein histidine | cytosol | 2.7.1.69 | - | -
N-Acetyl-D-glucosamine 6-phosphate 2-epimerase | N-Acetyl-D-glucosamine 6-phosphate ⇌ N-Acetylmannosamine 6-phosphate | cytosol | 5.1.3.9 | - | -